Cardiolipin Biosynthesis CL(18:1(9Z)/18:0/22:5(7Z,10Z,13Z,16Z,19Z)/22:5(7Z,10Z,13Z,16Z,19Z)) (SMP0094449, PW095470)

Organism: Rattus norvegicus
Category: Metabolic

Description:
Cardiolipin (CL) is an important component of the inner mitochondrial membrane where it constitutes about 20% of the total lipid composition. It is essential for the optimal function of numerous enzymes that are involved in mitochondrial energy metabolism (Wikipedia). Cardiolipin biosynthesis occurs mainly in the mitochondria, but there also exists an alternative synthesis route for CDP-diacylglycerol that takes place in the endoplasmic reticulum. This second route may supplement this pathway. All membrane-localized enzymes are coloured dark green in the image. First, dihydroxyacetone phosphate (or glycerone phosphate) from glycolysis is used by the cytosolic enzyme glycerol-3-phosphate dehydrogenase [NAD(+)] to synthesize sn-glycerol 3-phosphate. Second, the mitochondrial outer membrane enzyme glycerol-3-phosphate acyltransferase esterifies an acyl-group to the sn-1 position of sn-glycerol 3-phosphate to form 1-acyl-sn-glycerol 3-phosphate (lysophosphatidic acid or LPA). Third, the enzyme 1-acyl-sn-glycerol-3-phosphate acyltransferase converts LPA into phosphatidic acid (PA or 1,2-diacyl-sn-glycerol 3-phosphate) by esterifying an acyl-group to the sn-2 position of the glycerol backbone. PA is then transferred to the inner mitochondrial membrane to continue cardiolipin synthesis. Fourth, magnesium-dependent phosphatidate cytidylyltransferase catalyzes the conversion of PA into CDP-diacylglycerol. Fifth, CDP-diacylglycerol--glycerol-3-phosphate 3-phosphatidyltransferase synthesizes phosphatidylglycerophosphate (PGP). Sixth, phosphatidylglycerophosphatase and protein-tyrosine phosphatase dephosphorylates PGP to form phosphatidylglycerol (PG). Last, cardiolipin synthase catalyzes the synthesis of cardiolipin by transferring a phosphatidyl group from a second CDP-diacylglycerol to PG. It requires a divalent metal cation cofactor.

Steps:
1. NADH + Dihydroxyacetone phosphate + Hydrogen Ion => NAD + Glycerol 3-phosphate; catalysed by Glycerol-3-phosphate dehydrogenase [NAD(+)], cytoplasmic (Gpd1l)
2. Oleoyl-CoA + Glycerol 3-phosphate => Coenzyme A + LPA(18:1(9Z)/0:0); catalysed by Glycerol-3-phosphate acyltransferase 2, mitochondrial (Gpat2)
3. LPA(18:1(9Z)/0:0) + Stearoyl-CoA => Coenzyme A + PA(18:1(9Z)/18:0); catalysed by 1-acylglycerol-3-phosphate O-acyltransferase 1
4. Transport: PA(18:1(9Z)/18:0) [Mitochondrial Outer Membrane] => PA(18:1(9Z)/18:0) [Mitochondrial Inner Membrane]
5. Cytidine triphosphate + PA(18:1(9Z)/18:0) => CDP-DG(18:1(9Z)/18:0) + Pyrophosphate; catalysed by Phosphatidate cytidylyltransferase (Cds2); EC 2.7.7.41
6. CDP-DG(18:1(9Z)/18:0) + Glycerol 3-phosphate => Cytidine monophosphate + PGP(18:1(9Z)/18:0); catalysed by CDP-diacylglycerol--glycerol-3-phosphate 3-phosphatidyltransferase (Pgs1); EC 2.7.8.5
7. Water + PGP(18:1(9Z)/18:0) => PG(18:1(9Z)/18:0) + Phosphate; catalysed by Phosphatidylglycerophosphatase and protein-tyrosine phosphatase 1 (Ptpmt1)
8. PG(18:1(9Z)/18:0) + CDP-DG(22:5(7Z,10Z,13Z,16Z,19Z)/22:5(7Z,10Z,13Z,16Z,19Z)) => Cytidine monophosphate + CL(18:1(9Z)/18:0/22:5(7Z,10Z,13Z,16Z,19Z)/22:5(7Z,10Z,13Z,16Z,19Z)); catalysed by Cardiolipin synthase (CMP-forming) (Crls1)

Linked pathways:
Glycolysis via Dihydroxyacetone phosphate

Proteins:
Phosphatidate cytidylyltransferase (Cds2, G3V8W2); Phosphatidylglycerophosphatase and protein-tyrosine phosphatase 1 (Ptpmt1, G3V7B6); CDP-diacylglycerol--glycerol-3-phosphate 3-phosphatidyltransferase (Pgs1, D4A5W8); Cardiolipin synthase (CMP-forming) (Crls1, Q5U2V5); Glycerol-3-phosphate dehydrogenase [NAD(+)] (Gpd1l, D3ZAP9); Glycerol-3-phosphate acyltransferase 2, mitochondrial (Gpat2, D3ZI76); 1-acylglycerol-3-phosphate O-acyltransferase 1

Metabolites:
CDP-DG(18:1(9Z)/18:0); CDP-DG(22:5(7Z,10Z,13Z,16Z,19Z)/22:5(7Z,10Z,13Z,16Z,19Z)); CL(18:1(9Z)/18:0/22:5(7Z,10Z,13Z,16Z,19Z)/22:5(7Z,10Z,13Z,16Z,19Z)); Coenzyme A; Cytidine monophosphate; Cytidine triphosphate; Dihydroxyacetone phosphate; Glycerol 3-phosphate; Hydrogen Ion; LPA(18:1(9Z)/0:0); NAD; NADH; Oleoyl-CoA; PA(18:1(9Z)/18:0); PG(18:1(9Z)/18:0); PGP(18:1(9Z)/18:0); Phosphate; Pyrophosphate; Stearoyl-CoA; Water